2015_07_22_model (marichards/methanococcus): Protein Degradation
Organism: an organism or community that the file does not name
19 reactions and 2 genes.

reaction | equation | compartment | EC | gene rule | PMID
rxn12636_c0: aminopeptidase | H + H2O + met-L-ala-L ⇌ L-Methionine + L-Alanine | cytosol | - | mmp1204 or mmp1444 | -
rxn12644_c0: aminopeptidase | H2O + ala-L-Thr-L ⇌ L-Alanine + L-Threonine | cytosol | - | mmp1204 or mmp1444 | -
rxn12640_c0: aminopeptidase | H2O + ala-L-glu-L ⇌ L-Alanine + L-Glutamate | cytosol | - | mmp1204 or mmp1444 | -
rxn12641_c0: aminopeptidase | H2O + L-alanylglycine ⇌ L-Alanine + Glycine | cytosol | 3.4.13.18 | mmp1204 or mmp1444 | -
rxn12637_c0: aminopeptidase | H2O + gly-asp-L ⇌ L-Aspartate + Glycine | cytosol | 3.4.13.18 | mmp1204 or mmp1444 | -
rxn12844_c0: Gly-Cys aminopeptidase | H2O + Gly-Cys ⇌ Glycine + L-Cysteine | cytosol | 3.4.11.2 | mmp1204 or mmp1444 | -
rxn12645_c0: aminopeptidase | H2O + gly-asn-L ⇌ Glycine + L-Asparagine | cytosol | - | mmp1204 or mmp1444 | -
rxn12845_c0: Gly-Leu aminopeptidase | H2O + Gly-Leu ⇌ Glycine + L-Leucine | cytosol | 3.4.11.2 | mmp1204 or mmp1444 | -
rxn00650_c0: membrane alanyl aminopeptidase | H2O + Cys-Gly ⇌ Glycine + L-Cysteine | cytosol | 3.4.11.2, 3.4.11.1, 3.4.11.23, 3.4.13.3 | mmp1204 or mmp1444 | -
rxn12646_c0: aminopeptidase | H2O + Gly-Gln ⇌ Glycine + L-Glutamine | cytosol | 3.4.13.18 | mmp1204 or mmp1444 | -
rxn12846_c0: Gly-Phe aminopeptidase | H2O + Gly-Phe ⇌ Glycine + L-Phenylalanine | cytosol | 3.4.11.2 | mmp1204 or mmp1444 | -
rxn12634_c0: aminopeptidase | H2O + gly-glu-L ⇌ Glycine + L-Glutamate | cytosol | - | mmp1204 or mmp1444 | -
rxn12847_c0: Gly-Try aminopeptidase | H2O + Gly-Tyr ⇌ Glycine + L-Tyrosine | cytosol | 3.4.11.2 | mmp1204 or mmp1444 | -
rxn12635_c0: aminopeptidase | H2O + Gly-Met ⇌ L-Methionine + Glycine | cytosol | 3.4.13.18 | mmp1204 or mmp1444 | -
rxn12639_c0: aminopeptidase | H2O + Ala-Gln ⇌ L-Alanine + L-Glutamine | cytosol | 3.4.13.18 | mmp1204 or mmp1444 | -
rxn12633_c0: aminopeptidase | H2O + ala-L-asp-L ⇌ L-Alanine + L-Aspartate | cytosol | 3.4.13.18 | mmp1204 or mmp1444 | -
rxn12642_c0: aminopeptidase | H2O + Ala-His ⇌ L-Alanine + L-Histidine | cytosol | 3.4.13.18 | mmp1204 or mmp1444 | -
rxn12638_c0: aminopeptidase | H2O + gly-pro-L → H + Glycine + L-Proline | cytosol | - | mmp1204 or mmp1444 | -
rxn12643_c0: aminopeptidase | H2O + Ala-Leu → L-Alanine + L-Leucine | cytosol | 3.4.13.18 | mmp1204 or mmp1444 | -